Glycine, serine and threonine metabolism in an organism or community that the file does not name
Subsystem of SRR9274917.asm1 (Gibbons-Lab/2021_microbiome_course_data), a genome-scale metabolic model of an organism or community that the file does not name. It holds 9 reactions and 8 genes.
The model file names no subsystems; reactions are grouped by the subsystem or pathway that their identifiers have in BiGG, VMH, KEGG or MetaCyc, so a group may be only a fragment of its pathway.

- Glycine + H+ + Succinyl-CoA <=> 5-Amino-4-oxopentanoate + CO2 + CoA in the cytosol. ALAS, no gene assigned.
- Choline + NADP+ => Betaine aldehyde + H+ + NADPH in the cytosol. CHOLD3, encoded by k141_118_24 or k141_128_25.
- Betaine aldehyde + H2O + NAD+ => Glycine betaine + 2 H+ + NADH in the cytosol. Betaine-aldehyde dehydrogenase (EC 1.2.1.8), no gene assigned. Rhea 15305, 15306; KEGG R02565; MetaNetX MNXR96237.
- L-2,4-Diaminobutanoate + 2-Oxoglutarate + H+ => L-Aspartate 4-semialdehyde + L-Glutamate in the cytosol. DABAAT (EC 2.6.1.76), encoded by k141_44_4. Rhea 11160, 11161; KEGG R06977; MetaNetX MNXR97074.
- Glycine + H+ + Lipoylprotein S2X => S Aminomethyldihydrolipoylprotein CH6NS2X + CO2 in the cytosol. Glycine-cleavage complex (EC 1.4.4.2), encoded by k141_115_53 or (k141_115_53 and k141_32_25). KEGG R03425; MetaNetX MNXR100067.
- 2-Oxobutanoate + CoA + NAD+ => CO2 + NADH + Propanoyl-CoA in the cytosol. 2-Oxobutanoate dehydrogenase, cytosolic, encoded by k141_32_25 or k141_39_13. Rhea 33223, 33224; MetaNetX MNXR102133.
- L-Serine => 2-aminoprop-2-enoate + H2O + H+ in the cytosol. SERDA, encoded by k141_64_40.
- 2-aminoprop-2-enoate + H2O + H+ => Ammonium + Pyruvate in the cytosol. APDH, no gene assigned.
- L-Serine => H+ + Ammonia + Pyruvate in the cytosol. L-serine ammonia-lyase (EC 4.3.1.15, 4.3.1.17, 4.3.1.19), encoded by k141_25_2. Rhea 19169, 19170; KEGG R00220, R00223; MetaNetX MNXR104339.

Genes: k141_118_24, k141_128_25, k141_44_4, k141_115_53, k141_32_25, k141_39_13, k141_64_40, k141_25_2